Pathway: Nucleotide excision repair - Streptomyces malaysiensis subsp. malaysiensis DSM 4137
KEGG pathway smal03420
Organism: Streptomyces malaysiensis subsp. malaysiensis DSM 4137 (Prokaryotes > Bacteria > Actinomycetota > Streptomyces)
Projected from a reference pathway through KEGG orthologs, so not all of it need apply to this organism.
Class: Genetic Information Processing > Replication and repair

Genes
SMALA_4777: transcription-repair coupling factor Mfd [K03723; EC 5.6.2.4]
SMALA_1898: excinuclease ABC subunit A [K03701]
SMALA_1905: excinuclease ABC subunit B [K03702]
SMALA_1894: nuclease subunit of the excinuclease ABC complex [K03703]
SMALA_5138: ATP-dependent DNA helicase [K03657; EC 5.6.2.4]
SMALA_5142: ATP-dependent DNA helicase [K03657; EC 5.6.2.4]
SMALA_3353: ATP-dependent DNA helicase PcrA [K03657; EC 5.6.2.4]
SMALA_1929: DNA polymerase I [K02335; EC 2.7.7.7]
SMALA_5466: DNA ligase, NAD-dependent [K01972; EC 6.5.1.2]
SMALA_3449: ATP-dependent DNA helicase [K10843; EC 5.6.2.4]
